EMBL GEMs Shigella flexneri 2a str 301: Glycine, serine, alanine, and threonine metabolism
Organism: Shigella flexneri 2a str 301
3 reactions and 3 genes.
The model file names no subsystems; reactions are grouped by the subsystem or pathway that their identifiers have in BiGG, VMH, KEGG or MetaCyc, so a group may be only a fragment of its pathway.

- L-2-Amino-3-oxobutanoate + Coenzyme A → Acetyl-CoA + Glycine in the cytosol. Glycine C acetyltransferase  irreversible (EC 2.3.1.37), encoded by NP_709397.1.
- L-Allo-threonine → Acetaldehyde + Glycine in the cytosol. L-allo-Threonine Aldolase (EC 4.1.2.5), encoded by NP_706751.1 or NP_708388.2.
- L-Threonine → Acetaldehyde + Glycine in the cytosol. Threonine aldolase (EC 4.1.2.5), encoded by NP_706751.1 or NP_708388.2.